Pathway: Glycolysis / Gluconeogenesis - Bartonella henselae BM1374165
KEGG pathway bhs00010
Organism: Bartonella henselae BM1374165 (Prokaryotes > Bacteria > Alphaproteobacteria > Bartonella)
Projected from a reference pathway through KEGG orthologs, so not all of it need apply to this organism.
Class: Metabolism > Carbohydrate metabolism

[Glycolysis, core module involving three-carbon compounds (module M00002, complete in this genome)]
1. Glycerone phosphate <=> D-Glyceraldehyde 3-phosphate. D-Glyceraldehyde 3-phosphate <=> Glycerone phosphate (R01015, EC 5.3.1.1). Catalysed by triosephosphate isomerase (TIM): tpiA (BM1374165_00553).
2. D-Glyceraldehyde 3-phosphate <=> 3-Phospho-D-glyceroyl phosphate. D-Glyceraldehyde 3-phosphate + Orthophosphate + NAD+ <=> 3-Phospho-D-glyceroyl phosphate + NADH + H+ (R01061, EC 1.2.1.12). Catalysed by glyceraldehyde 3-phosphate dehydrogenase (phosphorylating): gap (BM1374165_01556).
3. 3-Phospho-D-glyceroyl phosphate <=> 3-Phospho-D-glycerate. ATP + 3-Phospho-D-glycerate <=> ADP + 3-Phospho-D-glyceroyl phosphate (R01512, EC 2.7.2.3). Catalysed by phosphoglycerate kinase: pgk (BM1374165_01555).
4. 3-Phospho-D-glycerate <=> 2-Phospho-D-glycerate. 2-Phospho-D-glycerate <=> 3-Phospho-D-glycerate (R01518, EC 5.4.2.11). Catalysed by 2,3-bisphosphoglycerate-dependent phosphoglycerate mutase: gpmA (BM1374165_01285).
5. 2-Phospho-D-glycerate <=> Phosphoenolpyruvate. 2-Phospho-D-glycerate <=> Phosphoenolpyruvate + H2O (R00658, EC 4.2.1.11). Catalysed by enolase 1/2/3: eno (BM1374165_00557).
6. Phosphoenolpyruvate => Pyruvate. ATP + Pyruvate <=> ADP + Phosphoenolpyruvate (R00200, EC 2.7.1.40). Catalysed by pyruvate kinase: pykA_3 (BM1374165_01562).

[Pyruvate oxidation, pyruvate => acetyl-CoA (module M00307, complete in this genome)]
1. Pyruvate + Thiamin diphosphate => 2-(alpha-Hydroxyethyl)thiamine diphosphate. Pyruvate + Thiamin diphosphate <=> 2-(alpha-Hydroxyethyl)thiamine diphosphate + CO2 (R00014, EC 1.2.4.1). Catalysed by pyruvate dehydrogenase E1 component subunit alpha: pdhA (BM1374165_00561); pyruvate dehydrogenase E1 component subunit beta: pdhB (BM1374165_00562).
2. 2-(alpha-Hydroxyethyl)thiamine diphosphate + Enzyme N6-(lipoyl)lysine <=> [Dihydrolipoyllysine-residue acetyltransferase] S-acetyldihydrolipoyllysine + Thiamin diphosphate (R03270, EC 1.2.4.1). Catalysed by pyruvate dehydrogenase E1 component subunit alpha: pdhA; pyruvate dehydrogenase E1 component subunit beta: pdhB.
3. [Dihydrolipoyllysine-residue acetyltransferase] S-acetyldihydrolipoyllysine <=> Acetyl-CoA + Enzyme N6-(dihydrolipoyl)lysine. Acetyl-CoA + Enzyme N6-(dihydrolipoyl)lysine <=> CoA + [Dihydrolipoyllysine-residue acetyltransferase] S-acetyldihydrolipoyllysine (R02569, EC 2.3.1.12). Catalysed by pyruvate dehydrogenase E2 component (dihydrolipoyllysine-residue acetyltransferase): pdhC (BM1374165_00563).
* Alternative to steps 1-3: Pyruvate => Acetyl-CoA. Pyruvate + CoA + NAD+ <=> Acetyl-CoA + CO2 + NADH + H+ (R00209, EC 1.2.1.104). Catalysed by pyruvate dehydrogenase E1 component subunit alpha: pdhA; pyruvate dehydrogenase E1 component subunit beta: pdhB; dihydrolipoyl dehydrogenase: pdhD1 (BM1374165_00564), pdhD2 (BM1374165_01707); pyruvate dehydrogenase E2 component (dihydrolipoyllysine-residue acetyltransferase): pdhC.
4. Enzyme N6-(dihydrolipoyl)lysine <=> Enzyme N6-(lipoyl)lysine. Enzyme N6-(dihydrolipoyl)lysine + NAD+ <=> Enzyme N6-(lipoyl)lysine + NADH + H+ (R07618, EC 1.8.1.4). Catalysed by dihydrolipoyl dehydrogenase: pdhD1, pdhD2.

[Glycolysis (Embden-Meyerhof pathway), glucose => pyruvate (module M00001, partly present)]
1. alpha-D-Glucose => alpha-D-Glucose 6-phosphate. Reaction R01786 or R02189 or R09085. No gene is listed for this step.
2. alpha-D-Glucose 6-phosphate <=> D-Fructose 6-phosphate (R13199, EC 5.3.1.9). Catalysed by glucose-6-phosphate isomerase: pgi (BM1374165_00142).
3. D-Fructose 6-phosphate => D-Fructose 1,6-bisphosphate. Reaction R00756 or R05805. No gene is listed for this step.
4. D-Fructose 1,6-bisphosphate <=> Glycerone phosphate + D-Glyceraldehyde 3-phosphate (R01068, EC 4.1.2.13). Catalysed by fructose-bisphosphate aldolase, class I: fbaB_2 (BM1374165_01554).
5. Glycerone phosphate <=> D-Glyceraldehyde 3-phosphate. Reaction R01015 (tpiA), as in step 1 of module M00002.
6. D-Glyceraldehyde 3-phosphate <=> 3-Phospho-D-glyceroyl phosphate. Reaction R01061 (gap), as in step 2 of module M00002.
7. 3-Phospho-D-glyceroyl phosphate <=> 3-Phospho-D-glycerate. Reaction R01512 (pgk), as in step 3 of module M00002.
8. 3-Phospho-D-glycerate <=> 2-Phospho-D-glycerate. Reaction R01518 (gpmA), as in step 4 of module M00002.
9. 2-Phospho-D-glycerate <=> Phosphoenolpyruvate. Reaction R00658 (eno), as in step 5 of module M00002.
10. Phosphoenolpyruvate => Pyruvate. Reaction R00200 (pykA_3), as in step 6 of module M00002.

[Further reactions]
* D-Fructose 1,6-bisphosphate => D-Fructose 6-phosphate. D-Fructose 1,6-bisphosphate + H2O <=> D-Fructose 6-phosphate + Orthophosphate (R00762, EC 3.1.3.11). Catalysed by fructose-1,6-bisphosphatase II / sedoheptulose-1,7-bisphosphatase: glpX (BM1374165_01048).
* alpha-D-Glucose 6-phosphate <=> beta-D-Glucose 6-phosphate (R02739, EC 5.3.1.9). Catalysed by glucose-6-phosphate isomerase: pgi.
* alpha-D-Glucose 6-phosphate <=> beta-D-Fructose 6-phosphate (R02740, EC 5.3.1.9). Catalysed by glucose-6-phosphate isomerase: pgi.
* Pyruvate <=> Phosphoenolpyruvate. ATP + Pyruvate + Orthophosphate <=> AMP + Phosphoenolpyruvate + Diphosphate (R00206, EC 2.7.9.1). Catalysed by pyruvate, orthophosphate dikinase: ppdK (BM1374165_00436).
* Acetate => Acetyl-CoA. ATP + Acetate + CoA <=> AMP + Diphosphate + Acetyl-CoA (R00235, EC 6.2.1.1). Catalysed by acetyl-CoA synthetase: acs (BM1374165_01598).
* Acetaldehyde <=> Acetate. Acetaldehyde + NAD+ + H2O <=> Acetate + NADH + H+ (R00710, EC 1.2.1.3). Catalysed by aldehyde dehydrogenase (NAD+): aldA (BM1374165_00361).
* D-Glucose 1-phosphate <=> alpha-D-Glucose 6-phosphate (R00959, EC 5.4.2.2). Catalysed by phosphoglucomutase: pgm (BM1374165_01414).

[Modules complete in this genome]
* Glycolysis, core module involving three-carbon compounds (M00002)
* Pyruvate oxidation, pyruvate => acetyl-CoA (M00307)
